AGORA 1.03 Aeromonas media WS: Nucleotide interconversion
Organism: Aeromonas media WS
74 reactions and 50 genes.

1. 2,3-Cyclic UMP 3-nucleotidohydrolase (23PDE2)
   2,3-cyclic UMP(1-) + H2O => 3-UMP(2-) + H+  (cytosol)
   Genes: g.239700.CDS.1102

2. 2,3-Cyclic CMP 3-nucleotidohydrolase (23PDE4)
   2,3-Cyclic CMP + H2O => 3-cmp + H+  (cytosol)
   Genes: g.239700.CDS.1102

3. 2,3-Cyclic AMP 3-nucleotidohydrolase (23PDE7)
   2,3-Cyclic AMP + H2O => 3-AMP(2-) + H+  (cytosol)
   Genes: g.239700.CDS.1102

4. 2,3-Cyclic GMP 3-nucleotidohydrolase (23PDE9)
   2,3-Cyclic GMP + H2O => 3-GMP + H+  (cytosol)
   Genes: g.239700.CDS.1102

5. deoxycytidine kinase (ADAD)
   ATP + Deoxycytidine <=> ADP + dCMP + H+  (cytosol)

6. Cytidylate Kinase (dCMP) (CYTK2), EC 2.7.4.13, 2.7.4.14, 2.7.4.25
   ATP + dCMP <=> ADP + dCDP  (cytosol)
   Genes: g.239700.CDS.1374

7. Nucleoside-Diphosphate Kinase (ATP:dCDP) (NDPK7), EC 2.7.4.6
   ATP + dCDP <=> ADP + dCTP  (cytosol)
   Genes: g.239700.CDS.1698

8. dCTP deaminase (DCTPD), EC 3.5.4.13
   dCTP + H2O + H+ => dUTP + Ammonium  (cytosol)
   Genes: g.239700.CDS.397

9. Nucleoside-Diphosphate Kinase (ATP:dUDP) (NDPK6), EC 2.7.4.6
   ATP + dUDP <=> ADP + dUTP  (cytosol)
   Genes: g.239700.CDS.1698

10. Adenylate Kinase (ADK1), EC 2.7.4.3
   AMP + ATP <=> 2 ADP  (cytosol)
   Genes: g.239700.CDS.2708 or g.239700.CDS.2657

11. Adenylate Cyclase (ADNCYC), EC 4.6.1.1
   ATP => 3,5-cyclic AMP(1-) + Diphosphate  (cytosol)
   Genes: (g.239700.CDS.2518 or g.239700.CDS.4175 or g.239700.CDS.259) or (g.239700.CDS.259 or g.239700.CDS.4175 or g.239700.CDS.2518)

12. 3, 5-Cyclic-Nucleotide Phosphodiesterase (PDE1), EC 3.1.4.17, 3.1.4.53
   3,5-cyclic AMP(1-) + H2O => AMP + H+  (cytosol)
   Genes: g.239700.CDS.1358

13. ADPribose Diphosphatase (ADPRDP), EC 3.6.1.13
   ADPribose + H2O => AMP + 2 H+ + alpha-D-Ribose 5-phosphate  (cytosol)
   Genes: g.239700.CDS.1576

14. Ap4A hydrolase (AP4AH), EC 3.6.1.41
   P(1),P(4)-bis(5-adenosyl) tetraphosphate(4-) + H2O => 2 ADP + 2 H+  (cytosol)
   Genes: g.239700.CDS.1622

15. 3, 5-Bisphosphate Nucleotidase (BPNT), EC 3.1.3.7, 3.1.3.97
   H2O + adenosine 3,5-bismonophosphate(4-) => AMP + phosphate  (cytosol)
   Genes: g.239700.CDS.2566 or g.239700.CDS.3720 or g.239700.CDS.173

16. ATPcytidine 5-Phosphotransferase (CYTDK1), EC 2.7.1.213, 2.7.1.48
   ATP + Cytidine => ADP + CMP + H+  (cytosol)
   Genes: g.239700.CDS.814

17. cytidine kinase (GTP) (CYTDK2), EC 2.7.1.213, 2.7.1.48
   Cytidine + GTP => CMP + GDP + H+  (cytosol)
   Genes: g.239700.CDS.814

18. Cytidylate Kinase (CMP) (CYTK1), EC 2.7.4.14, 2.7.4.25
   ATP + CMP <=> ADP + CDP  (cytosol)
   Genes: g.239700.CDS.1374

19. Nucleoside-Diphosphate Kinase (ATP:CDP) (NDPK3), EC 2.7.4.6
   ATP + CDP <=> ADP + CTP  (cytosol)
   Genes: g.239700.CDS.1698

20. dCTP deaminase (DCTPD2), EC 3.5.4.13
   CTP + H2O + H+ => Ammonium + UTP  (cytosol)
   Genes: g.239700.CDS.397

21. CTP Synthase (NH3) (CTPS1), EC 6.3.4.2
   ATP + Ammonium + UTP => ADP + CTP + 2 H+ + phosphate  (cytosol)
   Genes: g.239700.CDS.2520 or g.239700.CDS.708

22. ribonucleoside-triphosphate reductase (CTP) (RNTR3), EC 1.17.4.2
   CTP + Reduced thioredoxin => dCTP + H2O + Oxidized thioredoxin  (cytosol)
   Genes: g.239700.CDS.734

23. UTPcytidine 5-phosphotransferase (CYTDK4)
   Cytidine + UTP => CMP + H+ + UDP  (cytosol)
   Genes: g.239700.CDS.814

24. Nucleoside-Diphosphate Kinase (ATP:UDP) (NDPK2), EC 2.7.4.6
   ATP + UDP <=> ADP + UTP  (cytosol)
   Genes: g.239700.CDS.1698

25. ribonucleoside-triphosphate reductase (UTP) (RNTR4), EC 1.17.4.2
   Reduced thioredoxin + UTP => dUTP + H2O + Oxidized thioredoxin  (cytosol)
   Genes: g.239700.CDS.734

26. Ribonucleoside-Diphosphate Reductase (CDP) (RNDR3), EC 1.17.4.1
   CDP + Reduced thioredoxin => dCDP + H2O + Oxidized thioredoxin  (cytosol)
   Genes: g.239700.CDS.150 or g.239700.CDS.272

27. Deoxyuridine Kinase (ATP:Deoxyuridine) (DURIK1), EC 2.7.1.145, 2.7.1.21
   ATP + Deoxyuridine => ADP + dUMP + H+  (cytosol)
   Genes: g.239700.CDS.944

28. Thymidylate Synthase (TMDS), EC 2.1.1.45
   dUMP + 5,10-Methylenetetrahydrofolate => 7,8-Dihydrofolate + dTMP  (cytosol)
   Genes: g.239700.CDS.1171

29. DTMP Kinase (DTMPK), EC 2.7.4.12, 2.7.4.13, 2.7.4.9
   ATP + dTMP => ADP + dTDP  (cytosol)
   Genes: g.239700.CDS.769

30. Nucleoside-Diphosphate Kinase (ATP:dTDP) (NDPK4), EC 2.7.4.6
   ATP + dTDP <=> ADP + dTTP  (cytosol)
   Genes: g.239700.CDS.1698

31. ATP:dUMP Phosphotransferase (URIDK3)
   ATP + dUMP <=> ADP + dUDP  (cytosol)
   Genes: g.239700.CDS.2446

32. Deoxyuridine Phosphorylase (DURIPP), EC 2.4.2.1, 2.4.2.2, 2.4.2.3
   Deoxyuridine + phosphate <=> 2-Deoxy-D-ribose 1-phosphate + uracil  (cytosol)
   Genes: g.239700.CDS.2787

33. guanosine-5-triphosphate,3-diphosphate diphosphatase (GTPDPDP), EC 3.6.1.11, 3.6.1.40
   Guanosine 3-diphosphate 5-triphosphate + H2O => H+ + phosphate + Guanosine 3,5-bis(diphosphate)  (cytosol)
   Genes: g.239700.CDS.2306

34. guanosine-3,5-bis(diphosphate) 3-diphosphatase (PPGPPDP), EC 3.1.7.2
   H2O + Guanosine 3,5-bis(diphosphate) => GDP + Diphosphate  (cytosol)
   Genes: g.239700.CDS.1977 or g.239700.CDS.2091

35. Inosine hydrolase (INSH), EC 3.2.2.1, 3.2.2.2, 3.2.2.8
   H2O + Inosine => Hypoxanthine + D-ribose  (cytosol)
   Genes: g.239700.CDS.1037 or g.239700.CDS.3106

36. Nucleoside-Diphosphate Kinase (ATP:GDP) (NDPK1), EC 2.7.4.6
   ATP + GDP <=> ADP + GTP  (cytosol)
   Genes: g.239700.CDS.1698

37. 5-Nucleotidase (dAMP) (NTD6), EC 3.1.3.5, 3.1.3.89
   dAMP(2-) + H2O => 2-deoxyadenosine + phosphate  (cytosol)
   Genes: g.239700.CDS.4020 or g.239700.CDS.3326 or g.239700.CDS.2509

38. Deoxyadenosine Deaminase (DADA), EC 3.5.4.4
   2-deoxyadenosine + H2O + H+ => Deoxyinosine + Ammonium  (cytosol)
   Genes: g.239700.CDS.975 or g.239700.CDS.3181

39. 5-Nucleotidase (AMP) (NTD7), EC 3.1.3.5
   AMP + H2O => Adenosine + phosphate  (cytosol)
   Genes: g.239700.CDS.2509 or g.239700.CDS.3326 or g.239700.CDS.4020

40. Adenosine Kinase (ADNK1), EC 2.7.1.20, 2.7.1.74
   Adenosine + ATP => ADP + AMP + H+  (cytosol)
   Genes: g.239700.CDS.2689

41. Purine-Nucleoside Phosphorylase (Adenosine) (PUNP1), EC 2.4.2.1
   Adenosine + phosphate <=> Adenine + alpha-D-Ribose 1-phosphate  (cytosol)
   Genes: g.239700.CDS.2787

42. Purine-Nucleoside Phosphorylase (Xanthosine) (PUNP7), EC 2.4.2.-, 2.4.2.1
   phosphate + xanthosine <=> alpha-D-Ribose 1-phosphate + Xanthine  (cytosol)
   Genes: g.239700.CDS.2787

43. 3, 5-Cyclic-Nucleotide Phosphodiesterase (PDE4), EC 3.1.4.17, 3.1.4.35
   3,5-cyclic GMP(1-) + H2O => GMP + H+  (cytosol)
   Genes: g.239700.CDS.1358

44. Guanylate Kinase (GMP:ATP) (GK1), EC 2.7.4.8
   ATP + GMP <=> ADP + GDP  (cytosol)
   Genes: g.239700.CDS.2446 or g.239700.CDS.2446

45. guanylate kinase (GMPdATP) (GK2), EC 2.7.4.8
   dATP + GMP <=> dADP + GDP  (cytosol)
   Genes: g.239700.CDS.2446

46. Nucleoside-Diphosphate Kinase (ATP:dADP) (NDPK8), EC 2.7.4.6
   ATP + dADP <=> ADP + dATP  (cytosol)
   Genes: g.239700.CDS.1698

47. ATP:AMP Phosphotransferase Ec:2.7.4.11 (r0345)
   ATP + dAMP(2-) <=> ADP + dADP  (cytosol)
   Genes: g.239700.CDS.2708 or g.239700.CDS.2657

48. GMP Reductase (GMPR), EC 1.7.1.7
   GMP + 2 H+ + NADPH => IMP + NADP+ + Ammonium  (cytosol)
   Genes: g.239700.CDS.3794

49. Adenylosuccinate Synthase (ADSS), EC 6.3.4.4
   L-aspartate(1-) + GTP + IMP => N6-(1,2-Dicarboxyethyl)-AMP + GDP + 2 H+ + phosphate  (cytosol)
   Genes: g.239700.CDS.1738

50. IMP Dehydrogenase (IMPD), EC 1.1.1.205
   H2O + IMP + NAD+ => H+ + NADH + Xanthosine 5-phosphate  (cytosol)
   Genes: g.239700.CDS.3628

51. GMP Synthase (GMPS2), EC 6.3.5.2
   ATP + L-glutamine + H2O + Xanthosine 5-phosphate => AMP + L-glutamate(1-) + GMP + 2 H+ + Diphosphate  (cytosol)
   Genes: g.239700.CDS.2906

52. 5-Nucleotidase (GMP) (NTD9), EC 3.1.3.5
   GMP + H2O => Guanosine + phosphate  (cytosol)
   Genes: g.239700.CDS.4020 or g.239700.CDS.3326 or g.239700.CDS.2509

53. Guanosine ribohydrolase (GNNUC), EC 3.2.2.1, 3.2.2.8
   Guanosine + H2O => Guanine + D-ribose  (cytosol)
   Genes: g.239700.CDS.3106 or g.239700.CDS.1037

54. guanosine kinase (GSNK), EC 2.7.1.73
   ATP + Guanosine => ADP + GMP + H+  (cytosol)
   Genes: g.239700.CDS.2871

55. Guanosine Aminohydrolase (r1384), EC 3.5.4.15
   Guanosine + H2O + H+ <=> Ammonium + xanthosine  (cytosol)
   Genes: g.239700.CDS.86

56. Xanthosine hydrolase (XTSNH), EC 3.2.2.1
   H2O + xanthosine => D-ribose + Xanthine  (cytosol)
   Genes: g.239700.CDS.1037 or g.239700.CDS.3106

57. 5-Nucleotidase (XMP) (NTD10), EC 3.1.3.5
   H2O + Xanthosine 5-phosphate => phosphate + xanthosine  (cytosol)
   Genes: g.239700.CDS.4020 or g.239700.CDS.3326 or g.239700.CDS.2509

58. Ribonucleoside-Diphosphate Reductase (ADP) (RNDR1), EC 1.17.4.1
   ADP + Reduced thioredoxin => dADP + H2O + Oxidized thioredoxin  (cytosol)
   Genes: g.239700.CDS.150 or g.239700.CDS.272

59. Ribonucleoside-Diphosphate Reductase (GDP) (RNDR2), EC 1.17.4.1
   GDP + Reduced thioredoxin => dGDP + H2O + Oxidized thioredoxin  (cytosol)
   Genes: g.239700.CDS.150 or g.239700.CDS.272

60. Deoxyguanylate Kinase (dGMP:ATP) (DGK1), EC 2.7.4.12, 2.7.4.13, 2.7.4.8
   ATP + dGMP <=> ADP + dGDP  (cytosol)
   Genes: g.239700.CDS.2446 or g.239700.CDS.2446

61. Nucleoside-Diphosphate Kinase (ATP:dGDP) (NDPK5), EC 2.7.4.6
   ATP + dGDP <=> ADP + dGTP  (cytosol)
   Genes: g.239700.CDS.1698

62. Nucleoside triphosphate tripolyhydrolase (NTPTP1), EC 3.1.5.1
   dGTP + H2O => Deoxyguanosine + triphosphate(5-)  (cytosol)
   Genes: g.239700.CDS.1174

63. ATP:Deoxyguanosine 5-Phosphotransferase (r0456)
   ATP + Deoxyguanosine => ADP + dGMP + H+  (cytosol)

64. 5-Nucleotidase (dGMP) (NTD8), EC 3.1.3.5, 3.1.3.89
   dGMP + H2O => Deoxyguanosine + phosphate  (cytosol)
   Genes: g.239700.CDS.2509 or g.239700.CDS.3326 or g.239700.CDS.4020

65. adenylate kinase (Inorganic triphosphate) (ADK2), EC 2.7.4.3
   AMP + triphosphate(5-) <=> ADP + Diphosphate  (cytosol)
   Genes: g.239700.CDS.2708

66. Ribonucleoside-Diphosphate Reductase (UDP) (RNDR4), EC 1.17.4.1
   Reduced thioredoxin + UDP => dUDP + H2O + Oxidized thioredoxin  (cytosol)
   Genes: g.239700.CDS.150 or g.239700.CDS.272

67. ribonucleoside-triphosphate reductase (ATP) (RNTR1), EC 1.17.4.2
   ATP + Reduced thioredoxin => dATP + H2O + Oxidized thioredoxin  (cytosol)
   Genes: g.239700.CDS.734

68. ribonucleoside-triphosphate reductase (GTP) (RNTR2), EC 1.17.4.2
   GTP + Reduced thioredoxin => dGTP + H2O + Oxidized thioredoxin  (cytosol)
   Genes: g.239700.CDS.734

69. Sulfate Adenylyltransferase (SADT), EC 2.7.7.4
   ATP + H+ + sulfate => 5-adenylyl sulfate(2-) + Diphosphate  (cytosol)
   Genes: (g.239700.CDS.2824 or g.239700.CDS.3034) or (g.239700.CDS.2008 or g.239700.CDS.3152)

70. Adenylyl-Sulfate Kinase (ADSK), EC 2.7.1.25
   5-adenylyl sulfate(2-) + ATP => ADP + H+ + Phosphoadenosine phosphosulfate  (cytosol)
   Genes: g.239700.CDS.2139 or g.239700.CDS.3298

71. Thymidine Kinase (ATP:Thymidine) (TMDK1), EC 2.7.1.145, 2.7.1.21
   ATP + Thymidine => ADP + dTMP + H+  (cytosol)
   Genes: g.239700.CDS.944

72. UMP Kinase (UMPK), EC 2.7.4.14, 2.7.4.22, 2.7.4.4
   ATP + UMP <=> ADP + UDP  (cytosol)
   Genes: g.239700.CDS.2708 or g.239700.CDS.2446

73. ITPcytidine 5-phosphotransferase (CYTDK3)
   Cytidine + ITP(3-) => CMP + H+ + IDP(3-)  (cytosol)
   Genes: g.239700.CDS.1374

74. Nucleoside-Diphosphate Kinase (ATP:IDP) (NDPK9), EC 2.7.4.6
   ATP + IDP(3-) <=> ADP + ITP(3-)  (cytosol)
   Genes: g.239700.CDS.1698

Genes: g.239700.CDS.1102, g.239700.CDS.2708, g.239700.CDS.2657, g.239700.CDS.2518, g.239700.CDS.4175, g.239700.CDS.259, g.239700.CDS.2689, g.239700.CDS.1576, g.239700.CDS.2139, g.239700.CDS.3298, g.239700.CDS.1738, g.239700.CDS.1622, g.239700.CDS.2566, g.239700.CDS.3720, g.239700.CDS.173, g.239700.CDS.2520, g.239700.CDS.708, g.239700.CDS.814, g.239700.CDS.1374, g.239700.CDS.975, g.239700.CDS.3181, g.239700.CDS.397, g.239700.CDS.2446, g.239700.CDS.769, g.239700.CDS.944, g.239700.CDS.2787, g.239700.CDS.3794, g.239700.CDS.2906, g.239700.CDS.3106, g.239700.CDS.1037, g.239700.CDS.2871, g.239700.CDS.2306, g.239700.CDS.3628, g.239700.CDS.1698, g.239700.CDS.4020, g.239700.CDS.3326, g.239700.CDS.2509, g.239700.CDS.1174, g.239700.CDS.1358, g.239700.CDS.1977, g.239700.CDS.2091, g.239700.CDS.150, g.239700.CDS.272, g.239700.CDS.734, g.239700.CDS.2824, g.239700.CDS.3034, g.239700.CDS.2008, g.239700.CDS.3152, g.239700.CDS.1171, g.239700.CDS.86